One subsystem of Lactobacillus salivarius strain AH43348 (Tjmoutinho/Lactobacillus), a genome-scale metabolic model of Ligilactobacillus salivarius: 12 reactions and 14 genes.
The model file names no subsystems; reactions are grouped by the subsystem or pathway that their identifiers have in BiGG, VMH, KEGG or MetaCyc, so a group may be only a fragment of its pathway.

1. UTP:D-Tagatose 6-phosphate 1-phosphotransferase, EC 2.7.1.11
   UTP + D-Tagatose 6-phosphate <-> UDP + H+ + D-Tagatose 1,6-biphosphate  (cytosol)
   Genes: 1624__SBML_DOTDSBML_DOT__peg_._1501 or 1624__SBML_DOTDSBML_DOT__peg_._170

2. CTP:D-Tagatose 6-phosphate 1-phosphotransferase, EC 2.7.1.11
   CTP + D-Tagatose 6-phosphate <-> H+ + CDP + D-Tagatose 1,6-biphosphate  (cytosol)
   Genes: 1624__SBML_DOTDSBML_DOT__peg_._1501 or 1624__SBML_DOTDSBML_DOT__peg_._170

3. ATP:D-tagatose-6-phosphate 1-phosphotransferase, EC 2.7.1.11, 2.7.1.144, 2.7.1.56
   ATP + D-Tagatose 6-phosphate <-> ADP + H+ + D-Tagatose 1,6-biphosphate  (cytosol)
   Genes: 1624__SBML_DOTDSBML_DOT__peg_._1129 or 1624__SBML_DOTDSBML_DOT__peg_._545 or (1624__SBML_DOTDSBML_DOT__peg_._1501 or 1624__SBML_DOTDSBML_DOT__peg_._170) or 1624__SBML_DOTDSBML_DOT__peg_._2115

4. ITP:D-Tagatose 6-phosphate 1-phosphotransferase, EC 2.7.1.11
   ITP + D-Tagatose 6-phosphate <-> H+ + IDP + D-Tagatose 1,6-biphosphate  (cytosol)
   Genes: 1624__SBML_DOTDSBML_DOT__peg_._1501 or 1624__SBML_DOTDSBML_DOT__peg_._170

5. UDPglucose 4-epimerase, EC 5.1.3.2
   UDP-glucose <-> UDP-galactose  (cytosol)
   Genes: 1624__SBML_DOTDSBML_DOT__peg_._1334 or 1624__SBML_DOTDSBML_DOT__peg_._2116 or 1624__SBML_DOTDSBML_DOT__peg_._642

6. UDP-D-galactopyranose furanomutase, EC 5.4.99.9
   UDP-galactose <-> UDP-D-galacto-1,4-furanose  (cytosol)
   Genes: 1624__SBML_DOTDSBML_DOT__peg_._1385

7. UTP:alpha-D-galactose-1-phosphate uridylyltransferase, EC 2.7.7.10
   UTP + D-Galactose 1-phosphate <-> PPi + UDP-galactose  (cytosol)
   Genes: 1624__SBML_DOTDSBML_DOT__peg_._2117 or 1624__SBML_DOTDSBML_DOT__peg_._715

8. a-galactosidase (stachyose), EC 3.2.1.22
   H2O + Stachyose -> Galactose + Melitose  (cytosol)
   Genes: 1624__SBML_DOTDSBML_DOT__peg_._2118 or 1624__SBML_DOTDSBML_DOT__peg_._2119 or 1624__SBML_DOTDSBML_DOT__peg_._687

9. melibiose galactohydrolase, EC 3.2.1.22
   H2O + Melibiose <-> D-Glucose + Galactose  (cytosol)
   Genes: 1624__SBML_DOTDSBML_DOT__peg_._2118 or 1624__SBML_DOTDSBML_DOT__peg_._2119 or 1624__SBML_DOTDSBML_DOT__peg_._687

10. ATP:D-galactose 1-phosphotransferase, EC 2.7.1.6
   ATP + Galactose <-> ADP + H+ + D-Galactose 1-phosphate  (cytosol)
   Genes: 1624__SBML_DOTDSBML_DOT__peg_._2115

11. Raffinose galactohydrolase, EC 3.2.1.22
   H2O + Melitose -> Sucrose + Galactose  (cytosol)
   Genes: 1624__SBML_DOTDSBML_DOT__peg_._2118 or 1624__SBML_DOTDSBML_DOT__peg_._2119 or 1624__SBML_DOTDSBML_DOT__peg_._687

12. rxn03838, EC 3.2.1.22
   H2O + Manninotriose -> Galactose + Melibiose  (cytosol)
   Genes: 1624__SBML_DOTDSBML_DOT__peg_._2118 or 1624__SBML_DOTDSBML_DOT__peg_._2119 or 1624__SBML_DOTDSBML_DOT__peg_._687

Genes: 1624__SBML_DOTDSBML_DOT__peg_._1501, 1624__SBML_DOTDSBML_DOT__peg_._170, 1624__SBML_DOTDSBML_DOT__peg_._1129, 1624__SBML_DOTDSBML_DOT__peg_._545, 1624__SBML_DOTDSBML_DOT__peg_._2115, 1624__SBML_DOTDSBML_DOT__peg_._1334, 1624__SBML_DOTDSBML_DOT__peg_._2116, 1624__SBML_DOTDSBML_DOT__peg_._642, 1624__SBML_DOTDSBML_DOT__peg_._1385, 1624__SBML_DOTDSBML_DOT__peg_._2118, 1624__SBML_DOTDSBML_DOT__peg_._2119, 1624__SBML_DOTDSBML_DOT__peg_._687, 1624__SBML_DOTDSBML_DOT__peg_._2117, 1624__SBML_DOTDSBML_DOT__peg_._715

Subsystem: Galactose metabolism